One subsystem of iJN1462 (nk17111025-hub/ATCC23270-GEM), a genome-scale metabolic model of Pseudomonas putida KT2440: 19 reactions and 24 genes.
The model file names no subsystems; reactions are grouped by the subsystem or pathway that their identifiers have in BiGG, VMH, KEGG or MetaCyc, so a group may be only a fragment of its pathway.

- D Erythrose 4 phosphate + H2O + Phosphoenolpyruvate → 2 Dehydro 3 deoxy D arabino heptonate 7 phosphate + Phosphate in the cytosol. 3 deoxy D arabino heptulosonate 7 phosphate synthetase (EC 2.5.1.54), encoded by aroF-II [PP_3080] or aroF-I [PP_2324] or aroH [PP_1866].
- 2 Dehydro 3 deoxy D arabino heptonate 7 phosphate → 3_Dehydroquinate + Phosphate in the cytosol. 3 dehydroquinate synthase (EC 4.2.3.4), encoded by aroB [PP_5078].
- 3_Dehydroquinate → 3_Dehydroshikimate + H2O in the cytosol. 3-dehydroquinate dehydratase, irreversible (EC 4.2.1.10), encoded by aroQ-I [PP_0560] or aroQ-II [PP_2407] or aroQ-III [PP_3003].
- 3_Dehydroshikimate + H + Nicotinamide adenine dinucleotide phosphate reduced ⇌ NADP+ + Shikimate in the cytosol. shikimate dehydrogenase (EC 1.1.1.25, 1.1.1.282), encoded by PP_3002 or aroE [PP_0074] or PP_2406 or PP_3768.
- ATP + Shikimate → ADP + H + Shikimate 5 phosphate in the cytosol. shikimate kinase (EC 2.7.1.71), encoded by aroK [PP_5079].
- Phosphoenolpyruvate + Shikimate 5 phosphate ⇌ 5 O 1 Carboxyvinyl 3 phosphoshikimate + Phosphate in the cytosol. 3 phosphoshikimate 1 carboxyvinyltransferase (EC 2.5.1.19), encoded by PP_1770.
- 5 O 1 Carboxyvinyl 3 phosphoshikimate → chorismate + Phosphate in the cytosol. chorismate synthase (EC 4.2.3.5), encoded by aroC [PP_1830].
- chorismate + L_Glutamine → Anthranilate + L_Glutamate + H + Pyruvate in the cytosol. anthranilate synthase (EC 4.1.3.27), encoded by trpE [PP_0417] and pabA [PP_0420].
- Anthranilate + 5 Phospho alpha D ribose 1 diphosphate → Diphosphate + N 5 Phospho D ribosyl anthranilate in the cytosol. anthranilate phosphoribosyltransferase (EC 2.4.2.18), encoded by trpD [PP_0421].
- N 5 Phospho D ribosyl anthranilate → 1 2 Carboxyphenylamino 1 deoxy D ribulose 5 phosphate in the cytosol. phosphoribosylanthranilate isomerase irreversible (EC 5.3.1.24), encoded by trpF [PP_1995].
- 1 2 Carboxyphenylamino 1 deoxy D ribulose 5 phosphate + H → C 3 Indolyl glycerol 3 phosphate + CO2 + H2O in the cytosol. indole 3 glycerol phosphate synthase (EC 4.1.1.48), encoded by trpC [PP_0422].
- C 3 Indolyl glycerol 3 phosphate + L_Serine → Glyceraldehyde 3 phosphate + H2O + L_Tryptophan in the cytosol. tryptophan synthase indoleglycerol phosphate (EC 4.2.1.20), encoded by trpA [PP_0082] and trpB [PP_0083].
- C 3 Indolyl glycerol 3 phosphate → Glyceraldehyde 3 phosphate + Indole in the cytosol. tryptophan synthase indoleglycerol phosphate (EC 4.1.2.8, 4.2.1.20), encoded by trpA [PP_0082] and trpB [PP_0083].
- Indole + L_Serine → H2O + L_Tryptophan in the cytosol. tryptophan synthase indole (EC 4.2.1.122, 4.2.1.20), encoded by trpA [PP_0082] and trpB [PP_0083].
- 2_Oxoglutarate + L_Phenylalanine ⇌ L_Glutamate + Phenylpyruvate in the cytosol. phenylalanine transaminase (EC 2.6.1.1, 2.6.1.5, 2.6.1.57), encoded by tyrB [PP_1972] or amaC [PP_3590].
- 2_Oxoglutarate + L_Tyrosine ⇌ 3 4 Hydroxyphenyl pyruvate + L_Glutamate in the cytosol. tyrosine transaminase (EC 2.6.1.1, 2.6.1.5, 2.6.1.57), encoded by tyrB [PP_1972] or amaC [PP_3590].
- chorismate → Prephenate in the cytosol. chorismate mutase (EC 5.4.99.5), encoded by pheA [PP_1769].
- NAD+ + Prephenate → 3 4 Hydroxyphenyl pyruvate + CO2 + Nicotinamide adenine dinucleotide reduced in the cytosol. prephenate dehydrogenase (EC 1.3.1.12), encoded by PP_1770.
- H + Prephenate → CO2 + H2O + Phenylpyruvate in the cytosol. prephenate dehydratase (EC 4.2.1.51, 4.2.1.91), encoded by pheA [PP_1769].

Subsystem: Tyrosine, Tryptophan, and Phenylalanine Metabolism